Peptidoglycan biosynthesis in Gardnerella pickettii JCP8017B
Subsystem of 1261063.4 (emmamglass/bacterialvaginosis_interactions), a genome-scale metabolic model of Gardnerella pickettii JCP8017B. It holds 8 reactions and 7 genes.
The model file names no subsystems; reactions are grouped by the subsystem or pathway that their identifiers have in BiGG, VMH, KEGG or MetaCyc, so a group may be only a fragment of its pathway.
Gene identifiers with a prefix, such as avc:NCTC10951_01946, appear to be sequence matches in KEGG and can belong to other species.

1. Undecaprenyl-diphosphate phosphohydrolase (rxn03901_c), EC 3.6.1.27
   Bactoprenyl diphosphate + H2O => Phosphate + 2 H+ + Undecaprenylphosphate  (cytosol)
   Genes: avc:NCTC10951_01946 or sgg:SGGBAA2069_c17470

2. Udpmurac(Oyl-L-Ala-D-Gamma-Glu-L-Lys-D-Ala-D-Ala):Undecaprenyl-Phosphate Phospho-N-Acetylmuramoyl-Pentapeptide-Transferase (rxn03903_c), EC 2.7.8.13
   UDPMurAc(oyl-L-Ala-D-gamma-Glu-L-Lys-D-Ala-D-Ala) + Undecaprenylphosphate <=> MurAc(oyl-L-Ala-D-gamma-Glu-L-Lys-D-Ala-D-Ala)-diphospho- undecaprenol + UMP  (cytosol)
   Genes: gvh:HMPREF9231_1086

3. Udp-N-Acetylmuramoyl-L-Alanyl-Gamma-D-Glutamyl-Meso-2,6-Diaminopimeloyl-D-Alanyl-D-Alanine:Undecaprenyl-Phosphate Phospho-N-Acetylmuramoyl-Pentapeptide-Transferase (rxn03904_c), EC 2.7.8.13
   Undecaprenylphosphate + UDP-N-acetylmuramoyl-L-alanyl-D-glutamyl-6-carboxy-L-lysyl-D-alanyl- D-alanine <=> UMP + Undecaprenyl-diphospho-N-acetylmuramoyl-L-alanyl-D-glutamyl-meso-2-6-diaminopimeloyl-D-alanyl-D-alanine  (cytosol)
   Genes: gvh:HMPREF9231_1086

4. Udp-N-Acetyl-D-Glucosamine:Undecaprenyl-Diphospho-N-Acetylmuramoyl-L-Alanyl-Gamma-D-Glutamyl-Meso-2,6-Diaminopimeloyl-D-Alanyl-D-Alanine 4-Beta-N-Acetylglucosaminlytransferase (rxn03408_c), EC 2.4.1.227
   Undecaprenyl-diphospho-N-acetylmuramoyl-L-alanyl-D-glutamyl-meso-2-6-diaminopimeloyl-D-alanyl-D-alanine + UDP-N-acetylglucosamine <=> Undecaprenyl-diphospho-N-acetylmuramoyl--N-acetylglucosamine-L-ala-D-glu-meso-2-6-diaminopimeloyl-D-ala-D-ala + UDP  (cytosol)
   Genes: lxy:O159_16300 or gvh:HMPREF9231_1083

5. Udp-N-Acetyl-D-Glucosamine:N-Acetyl-Alpha-D-Muramyl(Oyl-L-Ala-Gamma-D-Glu-L-Lys-D-Ala-D-Ala)-Diphosphoundecaprenol 4-Beta-N-Acetylglucosaminlytransferase (rxn03933_c), EC 2.4.1.227
   MurAc(oyl-L-Ala-D-gamma-Glu-L-Lys-D-Ala-D-Ala)-diphospho- undecaprenol + UDP-N-acetylglucosamine <=> Undecaprenyl-diphospho-N-acetylmuramoyl-(N-acetylglucosamine)-L-alanyl-gamma-D-glutamyl-L-lysyl-D-alanyl-D-alanine + UDP  (cytosol)
   Genes: lxy:O159_16300 or gvh:HMPREF9231_1083

6. Udp-N-Acetylmuramoyl-L-Alanyl-D-Glutamyl-L-Lysine:Alanyl-D-Alanine Ligase (Adp-Forming) (rxn03140_c), EC 6.3.2.10
   UDP-N-acetylmuramoyl-L-alanyl-D-glutamyl-L-lysine + ATP + Ala-Ala <=> UDP-N-acetylmuramoyl-L-alanyl-D-glutamyl-L-lysyl-D-alanyl-D-alanine + ADP + Phosphate + H+  (cytosol)
   Genes: gvh:HMPREF9231_1087 or slac:SKTS_14590

7. UDP-N-acetylmuramoyl-L-alanyl-D-glutamate:L-lysine ligase (rxn02010_c), EC 6.3.2.7
   ATP + L-Lysine + UDP-N-acetylmuramoyl-L-alanyl-D-glutamate => UDP-N-acetylmuramoyl-L-alanyl-gamma-D-glutamyl-L-lysine + ADP + Phosphate + H+  (cytosol)

8. UDP-N-acetylmuramoyl-L-alanyl-D-glutamyl-L-lysine:alanyl-D-alanine (rxn03141_c), EC 6.3.2.10
   ATP + Ala-Ala + UDP-N-acetylmuramoyl-L-alanyl-gamma-D-glutamyl-L-lysine => UDPMurAc(oyl-L-Ala-D-gamma-Glu-L-Lys-D-Ala-D-Ala) + ADP + Phosphate + H+  (cytosol)

Genes: lxy:O159_16300, gvh:HMPREF9231_1083, avc:NCTC10951_01946, sgg:SGGBAA2069_c17470, gvh:HMPREF9231_1087, slac:SKTS_14590, gvh:HMPREF9231_1086